One subsystem of lane122s000520_bin.1.p (franciscozorrilla/soil_auxo), a genome-scale metabolic model of an organism or community that the file does not name: 3 reactions and 3 genes.
The model file names no subsystems; reactions are grouped by the subsystem or pathway that their identifiers have in BiGG, VMH, KEGG or MetaCyc, so a group may be only a fragment of its pathway.

- Fumarate + Menaquinol 6 => Menaquinone 6 + Succinate in the cytosol. FRD5 (EC 1.3.99.1), no gene assigned.
- 2-Oxoglutarate + CoA + Oxidized ferredoxin => H+ + CO2 + Reduced ferredoxin + Succinyl-CoA in the cytosol. 2-oxoglutarate synthase (rev) (EC 1.2.7.3), encoded by NODE_11_length_134574_cov_25_694811_119.
- ATP + Bicarbonate + Pyruvate => ADP + H+ + Oxaloacetate + Phosphate in the cytosol. Pyruvate carboxylase (EC 6.4.1.1), encoded by NODE_2_length_252337_cov_38_552993_119 or NODE_43_length_44457_cov_31_465412_22.

Subsystem: TCA cycle